One subsystem of Lactobacillus paracasei subsp. tolerans Lpl14 (Tjmoutinho/Lactobacillus), a genome-scale metabolic model of Lacticaseibacillus paracasei subsp. tolerans Lpl14: 4 reactions and 3 genes.
The model file names no subsystems; reactions are grouped by the subsystem or pathway that their identifiers have in BiGG, VMH, KEGG or MetaCyc, so a group may be only a fragment of its pathway.

reaction | equation | compartment | EC | gene rule | PMID
Palmitoyl-CoA:retinol O-acyltransferase | Palmitoyl-CoA + Retinol <-> CoA + Retinol palmitate | cytosol | 2.3.1.76 | 1256229_._3_._peg_._898 | -
Acyl-CoA:retinol O-acyltransferase | Retinol + Acyl-CoA <-> CoA + H+ + Retinyl ester | cytosol | 2.3.1.76 | 1256229_._3_._peg_._898 | -
Retinol:NAD+ oxidoreductase | NAD + Retinol <-> NADH + H+ + Retinal | cytosol | 1.1.1.1, 1.1.1.105 | 1256229_._3_._peg_._402 or 1256229_._3_._peg_._687 | -
Palmitoyl-CoA:retinol O-acyltransferase | Palmitoyl-CoA + 11-cis-Retinol <-> CoA + 11-cis-Retinyl palmitate | cytosol | 2.3.1.76 | 1256229_._3_._peg_._898 | -

Genes: 1256229_._3_._peg_._898, 1256229_._3_._peg_._402, 1256229_._3_._peg_._687

Subsystem: Retinol metabolism